One subsystem of iPfu, Genome-scale metabolic model of Pyrococcus furiosus Strain DSM 3638 (zhanglab/GEM-iPfu), a genome-scale metabolic model of an organism or community that the file does not name: 3 reactions and 3 genes.

1. trans-3-Chloro-2-propene-1-ol:NAD+ oxidoreductase, EC 1.1.1.1
   NAD + trans-3-Chloro-2-propene-1-ol → NADH + Proton (H+) + trans-3-Chloroallyl aldehyde  (cytosol)
   Genes: PF0608 and PF0075

2. cis-3-chloro-2-propene-1-ol:NAD+ oxidoreductase, EC 1.1.1.1
   NAD + cis-3-Chloro-2-propene-1-ol → NADH + Proton (H+) + cis-3-Chloroallyl aldehyde  (cytosol)
   Genes: PF0608 and PF0075

3. Chloroacetic acid halidohydrolase, EC 3.8.1.2, 3.8.1.3
   H2O + Chloroacetic acid → Glycolate + Hydrochloric acid  (cytosol)
   Genes: PF0463

Genes: PF0608, PF0075, PF0463

Subsystem: "Chloroalkane and chloroalkene degradation"